A KEGG organism pathway
Organism: Lactobacillus amylovorus GRL1118 (Prokaryotes > Bacteria > Bacilli > Lactobacillus)
The steps and any description are KEGG's general ones. This genome's genes are matched to them by orthology.

## Genes
* LAB52_03295: undecaprenyl-phosphaten-acetyl-glucosaminyltransfera se [K02851; EC 2.7.8.33, 2.7.8.35]
* LAB52_07170: glycosyl transferase [K11936; EC 2.4.1.-]

The pathway described above: Exopolysaccharide biosynthesis - Lactobacillus amylovorus GRL1118
KEGG pathway lay00543
Class: Metabolism > Glycan biosynthesis and metabolism
